A KEGG organism pathway
Organism: Methylobacterium radiotolerans (Prokaryotes > Bacteria > Alphaproteobacteria > Methylobacterium)
Derived from the reference map by orthology, which does not show that the pathway is active here.

## Reaction sequence 1
Step 1: IMP => Xanthosine 5'-phosphate. IMP + NAD+ + H2O <=> Xanthosine 5'-phosphate + NADH + H+ (R01130, EC 1.1.1.205). Catalysed by IMP dehydrogenase: Mrad2831_0084.
Step 2: Xanthosine 5'-phosphate => GMP. ATP + Xanthosine 5'-phosphate + Ammonia <=> AMP + Diphosphate + GMP (R01230, EC 6.3.5.2). Catalysed by GMP synthase (glutamine-hydrolysing): Mrad2831_0451, Mrad2831_5032. Alternatively: ATP + Xanthosine 5'-phosphate + L-Glutamine + H2O <=> AMP + Diphosphate + GMP + L-Glutamate (R01231, EC 6.3.5.2). Catalysed by GMP synthase (glutamine-hydrolysing): Mrad2831_0451, Mrad2831_5032.
Step 3: GMP <=> GDP. ATP + GMP <=> ADP + GDP (R00332, EC 2.7.4.8). Catalysed by guanylate kinase: Mrad2831_3720.
Step 4: GDP <=> GTP. ATP + GDP <=> ADP + GTP (R00330, EC 2.7.4.6). Catalysed by nucleoside-diphosphate kinase: Mrad2831_0488.

## Reaction sequence 2
Step 1: UMP <=> UDP. ATP + UMP <=> ADP + UDP (R00158, EC 2.7.4.22). Catalysed by uridylate kinase: Mrad2831_3447.
Step 2: UDP <=> UTP. ATP + UDP <=> ADP + UTP (R00156, EC 2.7.4.6). Catalysed by nucleoside-diphosphate kinase: Mrad2831_0488.
Step 3: UTP => CTP. ATP + UTP + Ammonia <=> ADP + Orthophosphate + CTP (R00571, EC 6.3.4.2). Catalysed by CTP synthase: Mrad2831_3107. Alternatively: ATP + UTP + L-Glutamine + H2O <=> ADP + Orthophosphate + CTP + L-Glutamate (R00573, EC 6.3.4.2). Catalysed by CTP synthase: Mrad2831_3107.
Step 4: CTP <=> CDP. ATP + CDP <=> ADP + CTP (R00570, EC 2.7.4.6). Catalysed by nucleoside-diphosphate kinase: Mrad2831_0488.

## Reaction sequence 3 (genes listed for only part of it)
Step 1: AMP => IMP. Reaction R00181. No gene is listed for this step.
Step 2: IMP => Inosine. IMP + H2O <=> Inosine + Orthophosphate (R01126, EC 3.1.3.5). Catalysed by 5'/3'-nucleotidase: Mrad2831_2281.
Step 3: From the substrate of step 1: AMP => Adenosine. AMP + H2O <=> Adenosine + Orthophosphate (R00183, EC 3.1.3.5). Catalysed by 5'/3'-nucleotidase: Mrad2831_2281.
Step 4: Adenosine => Inosine. Adenosine + H2O <=> Inosine + Ammonia (R01560, EC 3.5.4.4). Catalysed by purine-nucleoside/S-methyl-5'-thioadenosine phosphorylase / adenosine deaminase: Mrad2831_5410.
Step 5: Inosine <=> Hypoxanthine. Inosine + Orthophosphate <=> Hypoxanthine + alpha-D-Ribose 1-phosphate (R01863, EC 2.4.2.1). Catalysed by purine-nucleoside phosphorylase: Mrad2831_3925; purine-nucleoside/S-methyl-5'-thioadenosine phosphorylase / adenosine deaminase: Mrad2831_5410.
Step 6: Hypoxanthine => Xanthine. Hypoxanthine + NAD+ + H2O <=> Xanthine + NADH + H+ (R01768, EC 1.17.1.4). Catalysed by xanthine dehydrogenase YagR molybdenum-binding subunit: Mrad2831_1354, Mrad2831_1529, Mrad2831_4263, Mrad2831_4486, Mrad2831_5459; xanthine dehydrogenase YagS FAD-binding subunit: Mrad2831_1530, Mrad2831_4262, Mrad2831_4485, Mrad2831_5460; xanthine dehydrogenase YagT iron-sulfur-binding subunit: Mrad2831_1531, Mrad2831_4261, Mrad2831_4484, Mrad2831_5461.
Step 7: Xanthine => Urate. Xanthine + NAD+ + H2O <=> Urate + NADH + H+ (R02103, EC 1.17.1.4). Catalysed by xanthine dehydrogenase YagR molybdenum-binding subunit: Mrad2831_1354, Mrad2831_1529, Mrad2831_4263, Mrad2831_4486, Mrad2831_5459; xanthine dehydrogenase YagS FAD-binding subunit: Mrad2831_1530, Mrad2831_4262, Mrad2831_4485, Mrad2831_5460; xanthine dehydrogenase YagT iron-sulfur-binding subunit: Mrad2831_1531, Mrad2831_4261, Mrad2831_4484, Mrad2831_5461.

## Reaction sequence 4
Step 1: IMP => N6-(1,2-Dicarboxyethyl)-AMP. GTP + IMP + L-Aspartate <=> GDP + Orthophosphate + N6-(1,2-Dicarboxyethyl)-AMP (R01135, EC 6.3.4.4). Catalysed by adenylosuccinate synthase: Mrad2831_5638.
Step 2: N6-(1,2-Dicarboxyethyl)-AMP => AMP. N6-(1,2-Dicarboxyethyl)-AMP <=> Fumarate + AMP (R01083, EC 4.3.2.2). Catalysed by adenylosuccinate lyase: Mrad2831_5635.
Step 3: AMP <=> ADP. ATP + AMP <=> 2 ADP (R00127, EC 2.7.4.3). Catalysed by adenylate kinase: Mrad2831_2197.
Step 4: ADP <=> ATP. ATP + NDP <=> ADP + Nucleoside triphosphate (R00331, EC 2.7.4.6). Catalysed by nucleoside-diphosphate kinase: Mrad2831_0488.

## Reaction sequence 5
Step 1: GMP => Guanosine. GMP + H2O <=> Guanosine + Orthophosphate (R01227, EC 3.1.3.5). Catalysed by 5'/3'-nucleotidase: Mrad2831_2281.
Step 2: Guanosine <=> Guanine. Guanosine + Orthophosphate <=> Guanine + alpha-D-Ribose 1-phosphate (R02147, EC 2.4.2.1). Catalysed by purine-nucleoside phosphorylase: Mrad2831_3925; purine-nucleoside/S-methyl-5'-thioadenosine phosphorylase / adenosine deaminase: Mrad2831_5410.
Step 3: Guanine => Xanthine. Guanine + H2O <=> Xanthine + Ammonia (R01676, EC 3.5.4.3). Catalysed by guanine deaminase: Mrad2831_4793, Mrad2831_5437.
Step 4: Xanthine => Urate. Reaction R02103 (Mrad2831_1354, Mrad2831_1529, Mrad2831_4263, Mrad2831_4486, Mrad2831_5459, Mrad2831_1530, Mrad2831_4262, Mrad2831_4485, Mrad2831_5460, Mrad2831_1531, Mrad2831_4261, Mrad2831_4484, Mrad2831_5461), as in step 7 of reaction sequence 3.

## Reaction sequence 6
Step 1: ADP => dADP. dADP + Thioredoxin disulfide + H2O <=> Thioredoxin + ADP (R02017, EC 1.17.4.1). Catalysed by ribonucleoside-diphosphate reductase alpha chain: Mrad2831_0303.
Step 2: dADP <=> dATP. ATP + dADP <=> ADP + dATP (R01137, EC 2.7.4.6). Catalysed by nucleoside-diphosphate kinase: Mrad2831_0488.
Step 3: New starting compound: GDP => dGDP. dGDP + Thioredoxin disulfide + H2O <=> GDP + Thioredoxin (R02019, EC 1.17.4.1). Catalysed by ribonucleoside-diphosphate reductase alpha chain: Mrad2831_0303.
Step 4: dGDP <=> dGTP. ATP + dGDP <=> ADP + dGTP (R01857, EC 2.7.4.6). Catalysed by nucleoside-diphosphate kinase: Mrad2831_0488.
Step 5: New starting compound: CDP => dCDP. dCDP + Thioredoxin disulfide + H2O <=> Thioredoxin + CDP (R02024, EC 1.17.4.1). Catalysed by ribonucleoside-diphosphate reductase alpha chain: Mrad2831_0303.
Step 6: dCDP <=> dCTP. ATP + dCDP <=> ADP + dCTP (R02326, EC 2.7.4.6). Catalysed by nucleoside-diphosphate kinase: Mrad2831_0488.
Step 7: New starting compound: UDP <=> dUDP. dUDP + Thioredoxin disulfide + H2O <=> Thioredoxin + UDP (R02018, EC 1.17.4.1). Catalysed by ribonucleoside-diphosphate reductase alpha chain: Mrad2831_0303.
Step 8: dUDP <=> dUTP. ATP + dUDP <=> ADP + dUTP (R02331, EC 2.7.4.6). Catalysed by nucleoside-diphosphate kinase: Mrad2831_0488.

## Reaction sequence 7
Step 1: UDP <=> dUDP. Reaction R02018 (Mrad2831_0303), as in step 7 of reaction sequence 6.
Step 2: dUDP <=> dUTP. Reaction R02331 (Mrad2831_0488), as in step 8 of reaction sequence 6.
Step 3: dUTP => dUMP. dUTP + H2O <=> dUMP + Diphosphate (R02100, EC 3.6.1.23). Catalysed by dUTP diphosphatase: Mrad2831_2286.
Step 4: dUMP => dTMP. dUMP + 5,10-Methylenetetrahydrofolate <=> Dihydrofolate + dTMP (R02101, EC 2.1.1.45). Catalysed by thymidylate synthase: Mrad2831_4525.
Step 5: dTMP => dTDP. ATP + dTMP <=> ADP + dTDP (R02094, EC 2.7.4.9). Catalysed by dTMP kinase: Mrad2831_1508.
Step 6: dTDP <=> dTTP. ATP + dTDP <=> ADP + dTTP (R02093, EC 2.7.4.6). Catalysed by nucleoside-diphosphate kinase: Mrad2831_0488.

## Further reactions
  AMP => Adenine. AMP + H2O <=> Adenine + D-Ribose 5-phosphate (R00182, EC 3.2.2.4). Catalysed by AMP nucleosidase: Mrad2831_0454.
  Adenine <=> AMP. AMP + Diphosphate <=> Adenine + 5-Phospho-alpha-D-ribose 1-diphosphate (R00190, EC 2.4.2.7). Catalysed by adenine phosphoribosyltransferase: Mrad2831_3506.
  Adenine => Hypoxanthine. Adenine + H2O <=> Hypoxanthine + Ammonia (R01244, EC 3.5.4.2). Catalysed by adenine deaminase: Mrad2831_2849.
  Hypoxanthine => IMP. IMP + Diphosphate <=> Hypoxanthine + 5-Phospho-alpha-D-ribose 1-diphosphate (R01132, EC 2.4.2.8). Catalysed by hypoxanthine phosphoribosyltransferase: Mrad2831_3996.
  dGTP => Deoxyguanosine. dGTP + H2O <=> Deoxyguanosine + Triphosphate (R01856, EC 3.1.5.1). Catalysed by dGTPase: Mrad2831_2769.
  dGMP => Deoxyguanosine. dGMP + H2O <=> Deoxyguanosine + Orthophosphate (R01968, EC 3.1.3.5, 3.1.3.89). Catalysed by 5'/3'-nucleotidase: Mrad2831_2281; 5'-nucleotidase: Mrad2831_3989.
  Deoxyguanosine <=> Guanine. Deoxyguanosine + Orthophosphate <=> Guanine + 2-Deoxy-D-ribose 1-phosphate (R01969, EC 2.4.2.1). Catalysed by purine-nucleoside phosphorylase: Mrad2831_3925.
  Guanine => GMP. GMP + Diphosphate <=> Guanine + 5-Phospho-alpha-D-ribose 1-diphosphate (R01229, EC 2.4.2.8). Catalysed by hypoxanthine phosphoribosyltransferase: Mrad2831_3996.
  dGMP <=> dGDP. ATP + dGMP <=> ADP + dGDP (R02090, EC 2.7.4.8). Catalysed by guanylate kinase: Mrad2831_3720.
  Uracil => UMP. UMP + Diphosphate <=> Uracil + 5-Phospho-alpha-D-ribose 1-diphosphate (R00966, EC 2.4.2.9). Catalysed by uracil phosphoribosyltransferase: Mrad2831_2971.
  UMP => Uridine. UMP + H2O <=> Uridine + Orthophosphate (R00963, EC 3.1.3.5). Catalysed by 5'/3'-nucleotidase: Mrad2831_2281.
  CMP => Cytidine. CMP + H2O <=> Cytidine + Orthophosphate (R00511, EC 3.1.3.5). Catalysed by 5'/3'-nucleotidase: Mrad2831_2281.
  CMP <=> CDP. ATP + CMP <=> ADP + CDP (R00512, EC 2.7.4.25). Catalysed by CMP/dCMP kinase: Mrad2831_5617.
  Cytidine => Uridine. Cytidine + H2O <=> Uridine + Ammonia (R01878, EC 3.5.4.5). Catalysed by cytidine deaminase: Mrad2831_3926.
  dUMP => dUDP. ATP + dUMP <=> ADP + dUDP (R02098, EC 2.7.4.9). Catalysed by dTMP kinase: Mrad2831_1508.
  dUMP => Deoxyuridine. dUMP + H2O <=> Deoxyuridine + Orthophosphate (R02102, EC 3.1.3.5, 3.1.3.89). Catalysed by 5'/3'-nucleotidase: Mrad2831_2281; 5'-nucleotidase: Mrad2831_3989.
  dCMP => Deoxycytidine. dCMP + H2O <=> Deoxycytidine + Orthophosphate (R01664, EC 3.1.3.5, 3.1.3.89). Catalysed by 5'/3'-nucleotidase: Mrad2831_2281; 5'-nucleotidase: Mrad2831_3989.
  dCMP <=> dCDP. ATP + dCMP <=> ADP + dCDP (R01665, EC 2.7.4.25). Catalysed by CMP/dCMP kinase: Mrad2831_5617.
  Deoxycytidine => Deoxyuridine. Deoxycytidine + H2O <=> Deoxyuridine + Ammonia (R02485, EC 3.5.4.5). Catalysed by cytidine deaminase: Mrad2831_3926.
  dCTP => dUTP. dCTP + H2O <=> dUTP + Ammonia (R02325, EC 3.5.4.13). Catalysed by dCTP deaminase: Mrad2831_2311.
  dTMP => Thymidine. dTMP + H2O <=> Thymidine + Orthophosphate (R01569, EC 3.1.3.5, 3.1.3.89). Catalysed by 5'/3'-nucleotidase: Mrad2831_2281; 5'-nucleotidase: Mrad2831_3989.
  Thymidine <=> Thymine. Thymidine + Orthophosphate <=> Thymine + 2-Deoxy-D-ribose 1-phosphate (R01570, EC 2.4.2.4). Catalysed by thymidine phosphorylase: Mrad2831_3923.
  dTTP => dTMP. dTTP + H2O <=> dTMP + Diphosphate (R11323, EC 3.6.1.9, 3.6.1.-). Catalysed by nucleoside triphosphate diphosphatase: Mrad2831_1630; nucleoside triphosphate pyrophosphatase: Mrad2831_2952, Mrad2831_4287.
  Adenosine <=> Adenine. Adenosine + Orthophosphate <=> Adenine + alpha-D-Ribose 1-phosphate (R01561, EC 2.4.2.1). Catalysed by purine-nucleoside phosphorylase: Mrad2831_3925; purine-nucleoside/S-methyl-5'-thioadenosine phosphorylase / adenosine deaminase: Mrad2831_5410.
  Xanthine => Xanthosine 5'-phosphate. Xanthosine 5'-phosphate + Diphosphate <=> Xanthine + 5-Phospho-alpha-D-ribose 1-diphosphate (R02142, EC 2.4.2.8). Catalysed by hypoxanthine phosphoribosyltransferase: Mrad2831_3996.
  Xanthosine 5'-phosphate => Xanthosine. Xanthosine 5'-phosphate + H2O <=> Xanthosine + Orthophosphate (R02719, EC 3.1.3.5). Catalysed by 5'/3'-nucleotidase: Mrad2831_2281.
  Xanthosine <=> Xanthine. Xanthosine + Orthophosphate <=> Xanthine + alpha-D-Ribose 1-phosphate (R02297, EC 2.4.2.1). Catalysed by purine-nucleoside phosphorylase: Mrad2831_3925.
  ATP => AMP. ATP + H2O <=> AMP + Diphosphate (R00087, EC 3.6.1.9). Catalysed by nucleoside triphosphate diphosphatase: Mrad2831_1630.
  GTP => GMP. GTP + H2O <=> GMP + Diphosphate (R00426, EC 3.6.1.9). Catalysed by nucleoside triphosphate diphosphatase: Mrad2831_1630.
  UTP => UMP. UTP + H2O <=> UMP + Diphosphate (R00662, EC 3.6.1.9, 3.6.1.-). Catalysed by nucleoside triphosphate diphosphatase: Mrad2831_1630; nucleoside triphosphate pyrophosphatase: Mrad2831_2952, Mrad2831_4287.
  CTP => CMP. CTP + H2O <=> CMP + Diphosphate (R00515, EC 3.6.1.9, 3.6.1.-). Catalysed by nucleoside triphosphate diphosphatase: Mrad2831_1630; nucleoside triphosphate pyrophosphatase: Mrad2831_2952, Mrad2831_4287.
  XTP => Xanthosine 5'-phosphate. XTP + H2O <=> Xanthosine 5'-phosphate + Diphosphate (R02720, EC 3.6.1.66). Catalysed by XTP/dITP diphosphohydrolase: Mrad2831_2942.
  dIDP <=> dITP. ATP + dIDP <=> ADP + dITP (R03530, EC 2.7.4.6). Catalysed by nucleoside-diphosphate kinase: Mrad2831_0488.
  dITP => 2'-Deoxyinosine 5'-phosphate. dITP + H2O <=> 2'-Deoxyinosine 5'-phosphate + Diphosphate (R03531, EC 3.6.1.66). Catalysed by XTP/dITP diphosphohydrolase: Mrad2831_2942.
  2'-Deoxyinosine 5'-phosphate => Deoxyinosine. 2'-Deoxyinosine 5'-phosphate + H2O <=> Deoxyinosine + Orthophosphate (R12958, EC 3.1.3.5, 3.1.3.89). Catalysed by 5'/3'-nucleotidase: Mrad2831_2281; 5'-nucleotidase: Mrad2831_3989.
  Deoxyinosine <=> Hypoxanthine. Deoxyinosine + Orthophosphate <=> Hypoxanthine + 2-Deoxy-D-ribose 1-phosphate (R02748, EC 2.4.2.1). Catalysed by purine-nucleoside phosphorylase: Mrad2831_3925.
  IDP <=> ITP. ATP + IDP <=> ADP + ITP (R00722, EC 2.7.4.6). Catalysed by nucleoside-diphosphate kinase: Mrad2831_0488.
  dAMP <=> dADP. ATP + dAMP <=> ADP + dADP (R01547, EC 2.7.4.3). Catalysed by adenylate kinase: Mrad2831_2197.
  dAMP => Deoxyadenosine. dAMP + H2O <=> Deoxyadenosine + Orthophosphate (R02088, EC 3.1.3.5, 3.1.3.89). Catalysed by 5'/3'-nucleotidase: Mrad2831_2281; 5'-nucleotidase: Mrad2831_3989.
  Deoxyadenosine <=> Adenine. Deoxyadenosine + Orthophosphate <=> Adenine + 2-Deoxy-D-ribose 1-phosphate (R02557, EC 2.4.2.1). Catalysed by purine-nucleoside phosphorylase: Mrad2831_3925.

The pathway described above: Nucleotide metabolism - Methylobacterium radiotolerans
KEGG pathway mrd01232
Class: Pathway map

## Modules complete in this genome
  Adenine ribonucleotide biosynthesis, IMP => ADP,ATP (M00049)
  Guanine ribonucleotide biosynthesis, IMP => GDP,GTP (M00050)
  Pyrimidine ribonucleotide biosynthesis, UMP => UDP/UTP,CDP/CTP (M00052)
  Guanine ribonucleotide degradation, GMP => Urate (M00959)
  Adenine ribonucleotide degradation, AMP => Urate (M00958)
